Valine, leucine, and isoleucine metabolism in Staphylococcus aureus subsp aureus MRSA252
Subsystem of AGORA2 Staphylococcus aureus subsp aureus MRSA252, a genome-scale metabolic model of Staphylococcus aureus subsp aureus MRSA252, version 2.01. It holds 34 reactions and 26 genes.

1. (S)-2-methylbutanoyl-CoA:enzyme N6-(dihydrolipoyl)lysine S-(2-methylbutanoyl)transferase (2MEBCOADH), EC 2.3.1.168
   2-methylbutanoyl-CoA(4-) + dihydrolipoamide <-> S-(2-Methylbutanoyl)-dihydrolipoamide + CoA  (cytosol)
   Genes: SAR_RS08160

2. 3-methylbutanoyl-CoA:enzyme N6-(dihydrolipoyl)lysine (3MEBCOADH), EC 2.3.1.168
   dihydrolipoamide + Isovaleryl-CoA <-> S-(2-Methylbutanoyl)-dihydrolipoamide + CoA  (cytosol)
   Genes: SAR_RS08160

3. LPAMMBT2, EC 1.2.4.4
   2-Methyl-1-hydroxybutyl-TPP + lipoamide <-> S-(2-Methylbutanoyl)-dihydrolipoamide + Thiamine diphosphate  (cytosol)
   Genes: SAR_RS08165 and SAR_RS08170

4. Branched-chain alpha-keto acid dehydrogenase, E1 component, beta subunit (EC 1.2.4.4) (3MOBDC2)
   3-methyl-2-oxobutanoate + H+ + Thiamine diphosphate -> 2-Methyl-1-hydroxypropyl-TPP + CO2  (cytosol)
   Genes: SAR_RS08170 and SAR_RS08165

5. LPAMMPT, EC 1.2.4.4
   2-Methyl-1-hydroxypropyl-TPP + lipoamide <-> S-(2-Methylpropanoyl)-dihydrolipoamide + Thiamine diphosphate  (cytosol)
   Genes: SAR_RS08165 and SAR_RS08170

6. 2-methylpropanoyl-coa[c]:enzyme N6-(dihydrolipoyl)lysine (DHLCOALT), EC 2.3.1.168
   dihydrolipoamide + isobutyryl-CoA(4-) <-> S-(2-Methylpropanoyl)-dihydrolipoamide + CoA  (cytosol)
   Genes: SAR_RS08160

7. 3 methyl 2 oxopentanoate decarboxylase (3MOPDC2), EC 1.2.4.4
   3-methyl-2-oxopentanoate + H+ + Thiamine diphosphate -> 2-Methyl-1-hydroxybutyl-TPP + CO2  (cytosol)
   Genes: SAR_RS08165 and SAR_RS08170

8. 4-methyl-2-oxopentanoate decarboxylase (4MOPDC2), EC 1.2.4.4
   4-methyl-2-oxopentanoate + H+ + Thiamine diphosphate -> 3-Methyl-1-hydroxybutyl-TPP + CO2  (cytosol)
   Genes: SAR_RS08165 and SAR_RS08170

9. LPAMMBT, EC 1.2.4.4
   3-Methyl-1-hydroxybutyl-TPP + lipoamide <-> S-(3-Methylbutanoyl)-dihydrolipoamide + Thiamine diphosphate  (cytosol)
   Genes: SAR_RS08165 and SAR_RS08170

10. (S)-2-Aceto-2-hydroxybutanoate pyruvate-lyase (carboxylating) (ACHBPL), EC 2.2.1.6
   2-Oxobutanoate + Hydroxy ethyl Thiamin diphosphate <-> (S)-2-Aceto-2-hydroxybutanoate + Thiamine diphosphate  (cytosol)
   Genes: 282458.4.2146_6.peg or 282458.4.2147_7.peg

11. (S)-2-Aceto-2-hydroxybutanoate isomerase (2AHBUTI), EC 1.1.1.86, 5.4.99.3
   (S)-2-Aceto-2-hydroxybutanoate <-> (R)-3-Hydroxy-3-methyl-2-oxopentanoate  (cytosol)
   Genes: SAR_RS11140

12. (R)-2,3-Dihydroxy-3-methylpentanoate:NADP+ oxidoreductase (23DHMPO), EC 1.1.1.86
   (R)-2,3-Dihydroxy-3-methylpentanoate + NADP+ <-> (R)-3-Hydroxy-3-methyl-2-oxopentanoate + H+ + NADPH  (cytosol)
   Genes: SAR_RS11140

13. ketol-acid reductoisomerase (2-Acetolactate) (KARA2), EC 1.1.1.86
   (S)-2-Aceto-2-hydroxybutanoate + H+ + NADPH <-> (R)-2,3-Dihydroxy-3-methylpentanoate + NADP+  (cytosol)
   Genes: 282458.4.2148.peg

14. Dihydroxy-acid dehydratase (2,3-dihydroxy-3-methylpentanoate) (DHAD2), EC 4.2.1.9
   (R)-2,3-Dihydroxy-3-methylpentanoate -> 3-methyl-2-oxopentanoate + H2O  (cytosol)
   Genes: 282458.4.2145.peg

15. Isoleucine Transaminase (ILETA), EC 2.6.1.42
   2-Oxoglutarate + L-isoleucine <-> 3-methyl-2-oxopentanoate + L-glutamate  (cytosol)
   Genes: 282458.4.567_18.peg

16. Leucine Transaminase (LEUTA), EC 2.6.1.42, 2.6.1.6, 2.6.1.67
   2-Oxoglutarate + L-leucine <-> 4-methyl-2-oxopentanoate + L-glutamate  (cytosol)
   Genes: 282458.4.567_18.peg

17. Valine Transaminase (VALTA), EC 2.6.1.42, 2.6.1.6
   2-Oxoglutarate + L-valine <-> 3-methyl-2-oxobutanoate + L-glutamate  (cytosol)
   Genes: 282458.4.567_18.peg

18. 3-methyl-2-oxobutanoate synthase (3MOBS), EC 2.3.3.13, 4.1.3.12
   3-Carboxy-3-hydroxy-4-methylpentanoate + CoA + H+ <-> 3-methyl-2-oxobutanoate + Acetyl-CoA + H2O  (cytosol)
   Genes: 282458.4.2149.peg

19. pyruvatethiamin diphosphate acetaldehydetransferase (ACLS_a), EC 2.2.1.6
   H+ + Pyruvate + Thiamine diphosphate -> CO2 + Hydroxy ethyl Thiamin diphosphate  (cytosol)
   Genes: SAR_RS00930 or (SAR_RS11135 and SAR_RS11130) or SAR_RS12010 or (SAR_RS05440 and SAR_RS05445)

20. 2-Acetolactate pyruvate-lyase (carboxylating) (ACLS_b), EC 2.2.1.6
   (S)-2-Acetolactate + Thiamine diphosphate <-> Hydroxy ethyl Thiamin diphosphate + Pyruvate  (cytosol)
   Genes: 282458.4.2146_6.peg or 282458.4.2147_7.peg

21. Lipoamide synthase (LPAMS), EC 1.2.4.1
   S-Acetyldihydrolipoamide + Thiamine diphosphate -> Hydroxy ethyl Thiamin diphosphate + lipoamide  (cytosol)
   Genes: SAR_RS05445 and SAR_RS05440

22. (S)-2-methylbutanoyl-CoA:oxygen 2,3-oxidoreductase (ACOAD20), EC 1.3.8.1
   2 2-methylbutanoyl-CoA(4-) + O2 -> 2 2-methylcrotonoyl-CoA(4-) + 2 H2O  (cytosol)
   Genes: SAR_RS00865 or SAR_RS12390

23. acyl-CoA dehydrogenase (Isobutiryl-CoA) (ACOADH2), EC 1.3.8.1
   2 isobutyryl-CoA(4-) + O2 -> 2 2-Methylprop-2-enoyl-CoA + 2 H2O  (cytosol)
   Genes: SAR_RS12390 or SAR_RS00865

24. dihydroxy-acid dehydratase (2,3-dihydroxy-3-methylbutanoate) (DHAD1), EC 4.2.1.9
   (R)-2,3-Dihydroxy-3-methylbutanoate -> 3-methyl-2-oxobutanoate + H2O  (cytosol)
   Genes: 282458.4.2145.peg

25. 3 hydroxyisobutyrate dehydrogenase (HIBD), EC 1.1.1.31
   3-hydroxy-2-methylpropanoate + NAD+ -> 2-methyl-3-oxopropanoate + H+ + NADH  (cytosol)
   Genes: SAR_RS01115 or SAR_RS12725

26. (2R,3S)-3-methylmalate:NAD+ oxidoreductase (IPMD2)
   D-erythro-3-Methylmalate + NAD+ -> 2-Oxobutanoate + CO2 + NADH  (cytosol)
   Genes: 282458.4.2150.peg

27. 3-isopropylmalate dehydrogenase (EC 1.1.1.85) (IPMDr)
   3-Carboxy-2-hydroxy-4-methylpentanoate + NAD+ <-> 3-Carboxy-4-methyl-2-oxopentanoate + H+ + NADH  (cytosol)
   Genes: 282458.4.2150.peg

28. 2-Oxo-4-methyl-3-carboxypentanoate decarboxylation (OMCDC), EC 1.1.1.85
   3-Carboxy-4-methyl-2-oxopentanoate + H+ -> 4-methyl-2-oxopentanoate + CO2  (cytosol)

29. 3-isopropylmalate dehydratase (IPPMIa), EC 4.2.1.33
   3-Carboxy-2-hydroxy-4-methylpentanoate <-> 2-Isopropylmaleate + H2O  (cytosol)
   Genes: 282458.4.2151_15.peg or 282458.4.2152_16.peg

30. 2-isopropylmalate hydratase (IPPMIb), EC 4.2.1.33
   2-Isopropylmaleate + H2O <-> 3-Carboxy-3-hydroxy-4-methylpentanoate  (cytosol)
   Genes: 282458.4.2151_15.peg or 282458.4.2152_16.peg

31. ketol-acid reductoisomerase (2,3-dihydroxy-3-methylbutanoate) (KARA1), EC 1.1.1.86
   (R)-2,3-Dihydroxy-3-methylbutanoate + NADP+ <-> (S)-2-Acetolactate + H+ + NADPH  (cytosol)
   Genes: 282458.4.2148.peg

32. (S)-2-Acetolactate isomerase (ALACI), EC 5.4.99.3, 1.1.1.86
   (S)-2-Acetolactate <-> 2-Oxo-3-hydroxyisovalerate  (cytosol)
   Genes: 282458.4.2148.peg

33. ketol-acid reductoisomerase (2,3-dihydroxy-3-methylbutanoate) (KARA3), EC 1.1.1.86
   (R)-2,3-Dihydroxy-3-methylbutanoate + NADP+ <-> 2-Oxo-3-hydroxyisovalerate + H+ + NADPH  (cytosol)
   Genes: 282458.4.2148.peg

34. 2-Methylacetyl-CoA thiolase (MACCOAT), EC 2.3.1.16
   2-methylacetoacetyl-CoA(4-) + CoA -> Acetyl-CoA + Propanoyl-CoA  (cytosol)
   Genes: SAR_RS02995 or SAR_RS01110 or SAR_RS01765